Path2Models BMID000000140828: Ascorbate and aldarate metabolism
Organism: Erwinia amylovora (strain CFBP1430)
5 reactions and 6 genes.
The model assigns no subsystems; reactions are grouped by the KEGG pathway of their KEGG reaction, so a group may be only a fragment of its pathway. Arrows are two-way because the pipeline did not curate directions.

1. L-ribulose-5-phosphate 4-epimerase (MNXR4588_i), EC 5.1.3.4
   D-xylulose 5-phosphate(2-) ⇌ L-ribulose 5-phosphate(2-)  (intracellular)
   Genes: EAMY_1894 or MetaCyc_GCM3_1945_MONOMER

2. 2,5-dioxopentanoate:NADP+ 5-oxidoreductase (MNXR5727_i), EC 1.2.1.-, 1.2.1.26, 1.2.1.3
   H2O + NADP(+) + 2,5-dioxopentanoate ⇌ 2 H(+) + 2-oxoglutarate + NADPH  (intracellular)
   Genes: EAMY_2114

3. L-Gulono-1,4-lactone lactonohydrolase (MNXR5652_i), EC 3.1.1.17, 3.1.1.25
   H2O + L-gulono-1,4-lactone ⇌ H(+) + L-gulonate  (intracellular)
   Genes: EAMY_3566 or MetaCyc_GCM3_3632_MONOMER

4. UDP-glucose:NAD+ 6-oxidoreductase (MNXR24865_i), EC 1.1.1.22
   H2O + UDP-D-glucose(2-) + 2 NAD(+) ⇌ 3 H(+) + 2 NADH(2-) + UDP-alpha-D-glucuronate(3-)  (intracellular)
   Genes: EAMY_1961

5. D-Glucuronolactone:NAD+ oxidoreductase (MNXR31570_i), EC 1.2.1.3
   3 H(+) + NADH(2-) + D-glucarate ⇌ D-glucurono-6,3-lactone + 2 H2O + NAD(+)  (intracellular)
   Genes: EAMY_2114